AGORA 1.03 Clostridium nexile DSM 1787: Valine, leucine, and isoleucine metabolism
Organism: Clostridium nexile DSM 1787
20 reactions and 11 genes.

1. dihydroxy-acid dehydratase (2,3-dihydroxy-3-methylbutanoate) (DHAD1), EC 4.2.1.9
   (R)-2,3-Dihydroxy-3-methylbutanoate => 3-methyl-2-oxobutanoate + H2O  (cytosol)
   Genes: 500632.7.peg.1234

2. 3-methyl-2-oxobutanoate synthase (3MOBS)
   3-Carboxy-3-hydroxy-4-methylpentanoate + CoA + H+ <=> 3-methyl-2-oxobutanoate + Acetyl-CoA + H2O  (cytosol)
   Genes: 500632.7.peg.2761

3. Valine Transaminase (VALTA), EC 2.6.1.42, 2.6.1.6
   2-Oxoglutarate + L-valine <=> 3-methyl-2-oxobutanoate + L-glutamate(1-)  (cytosol)
   Genes: 500632.7.peg.2646

4. Isoleucine Transaminase (ILETA), EC 2.6.1.42
   2-Oxoglutarate + L-isoleucine <=> 3-methyl-2-oxopentanoate + L-glutamate(1-)  (cytosol)
   Genes: 500632.7.peg.2646

5. Leucine Transaminase (LEUTA), EC 2.6.1.42, 2.6.1.6, 2.6.1.67
   2-Oxoglutarate + L-leucine <=> 4-methyl-2-oxopentanoate + L-glutamate(1-)  (cytosol)
   Genes: 500632.7.peg.2646

6. 3-isopropylmalate dehydrogenase (EC 1.1.1.85) (IPMDr)
   3-Carboxy-2-hydroxy-4-methylpentanoate + NAD+ <=> 3-Carboxy-4-methyl-2-oxopentanoate + H+ + NADH  (cytosol)
   Genes: 500632.7.peg.1233

7. 2-Oxo-4-methyl-3-carboxypentanoate decarboxylation (OMCDC), EC 1.1.1.85
   3-Carboxy-4-methyl-2-oxopentanoate + H+ => 4-methyl-2-oxopentanoate + CO2  (cytosol)

8. 3-isopropylmalate dehydratase (IPPMIa), EC 4.2.1.33
   3-Carboxy-2-hydroxy-4-methylpentanoate <=> 2-Isopropylmaleate + H2O  (cytosol)
   Genes: 500632.7.peg.2634 and 500632.7.peg.2635

9. 2-isopropylmalate hydratase (IPPMIb), EC 4.2.1.33
   2-Isopropylmaleate + H2O <=> 3-Carboxy-3-hydroxy-4-methylpentanoate  (cytosol)
   Genes: 500632.7.peg.2634 and 500632.7.peg.2635

10. ketol-acid reductoisomerase (2,3-dihydroxy-3-methylbutanoate) (KARA1), EC 1.1.1.383, 1.1.1.86
   (R)-2,3-Dihydroxy-3-methylbutanoate + NADP+ <=> (S)-2-Acetolactate + H+ + NADPH  (cytosol)
   Genes: 500632.7.peg.1530

11. 2-Acetolactate pyruvate-lyase (carboxylating) (ACLS_b), EC 2.2.1.6
   (S)-2-Acetolactate + Thiamine diphosphate <=> Hydroxy ethyl Thiamin diphosphate + pyruvate  (cytosol)
   Genes: (500632.7.peg.1235 and 500632.7.peg.1529) or (500632.7.peg.2647 and 500632.7.peg.2648)

12. (S)-2-Aceto-2-hydroxybutanoate pyruvate-lyase (carboxylating) (ACHBPL)
   2-Oxobutanoate + Hydroxy ethyl Thiamin diphosphate <=> (S)-2-Aceto-2-hydroxybutanoate + Thiamine diphosphate  (cytosol)
   Genes: (500632.7.peg.1235 and 500632.7.peg.1529) or (500632.7.peg.2647 and 500632.7.peg.2648)

13. (S)-2-Aceto-2-hydroxybutanoate isomerase (2AHBUTI)
   (S)-2-Aceto-2-hydroxybutanoate <=> (R)-3-Hydroxy-3-methyl-2-oxopentanoate  (cytosol)
   Genes: 500632.7.peg.1530

14. (R)-2,3-Dihydroxy-3-methylpentanoate:NADP+ oxidoreductase (23DHMPO)
   (R)-2,3-Dihydroxy-3-methylpentanoate + NADP+ <=> (R)-3-Hydroxy-3-methyl-2-oxopentanoate + H+ + NADPH  (cytosol)
   Genes: 500632.7.peg.1530

15. ketol-acid reductoisomerase (2-Acetolactate) (KARA2), EC 1.1.1.86
   (S)-2-Aceto-2-hydroxybutanoate + H+ + NADPH <=> (R)-2,3-Dihydroxy-3-methylpentanoate + NADP+  (cytosol)
   Genes: 500632.7.peg.1530

16. Dihydroxy-acid dehydratase (2,3-dihydroxy-3-methylpentanoate) (DHAD2), EC 4.2.1.9
   (R)-2,3-Dihydroxy-3-methylpentanoate => 3-methyl-2-oxopentanoate + H2O  (cytosol)
   Genes: 500632.7.peg.1234

17. pyruvatethiamin diphosphate acetaldehydetransferase (ACLS_a)
   H+ + pyruvate + Thiamine diphosphate => CO2 + Hydroxy ethyl Thiamin diphosphate  (cytosol)
   Genes: (500632.7.peg.1235 and 500632.7.peg.1529) or (500632.7.peg.2647 and 500632.7.peg.2648)

18. Lipoamide synthase (LPAMS)
   S-Acetyldihydrolipoamide + Thiamine diphosphate => Hydroxy ethyl Thiamin diphosphate + lipoamide  (cytosol)

19. (S)-2-Acetolactate isomerase (ALACI)
   (S)-2-Acetolactate <=> 2-Oxo-3-hydroxyisovalerate  (cytosol)
   Genes: 500632.7.peg.1530

20. ketol-acid reductoisomerase (2,3-dihydroxy-3-methylbutanoate) (KARA3)
   (R)-2,3-Dihydroxy-3-methylbutanoate + NADP+ <=> 2-Oxo-3-hydroxyisovalerate + H+ + NADPH  (cytosol)
   Genes: 500632.7.peg.1530

Genes: 500632.7.peg.1530, 500632.7.peg.2761, 500632.7.peg.1235, 500632.7.peg.1529, 500632.7.peg.2647, 500632.7.peg.2648, 500632.7.peg.1234, 500632.7.peg.2646, 500632.7.peg.1233, 500632.7.peg.2634, 500632.7.peg.2635